sphingosine and sphingosine-1-phosphate metabolism in an organism or community that the file does not name
Subsystem of filtered-Reactions.tbl (DriesClose/Validation-PaRMMoSaHN), a genome-scale metabolic model of an organism or community that the file does not name. It holds 25 reactions and 8 genes.

- H2O + NADP + 2,5-Dioxopentanoate ⇌ 2 H+ + 2-Oxoglutarate + NADPH in the cytosol. 2,5-dioxopentanoate:NADP+ 5-oxidoreductase (EC 1.2.1.3, 1.1.1.70), encoded by BPNJPA_01710 or BPNJPA_01715 or BPNJPA_14555. KEGG R00264; MetaNetX MNXR106443.
- H2O + NAD + Acetaldehyde → 2 H+ + NADH + Acetate in the cytosol. Acetaldehyde:NAD+ oxidoreductase (EC 1.2.1.3, 1.1.1.70), encoded by BPNJPA_01710 or BPNJPA_01715 or BPNJPA_14555. KEGG R00710; MetaNetX MNXR95749.
- 2 H+ + NADH + beta-Alanine ⇌ H2O + NAD + 3-Aminopropanal in the cytosol. 3-aminopropanal:NAD+ oxidoreductase (EC 1.2.1.3, 1.1.1.70), encoded by BPNJPA_01710 or BPNJPA_01715 or BPNJPA_14555. KEGG R00904; MetaNetX MNXR95748.
- H2O + NAD + D-Glyceraldehyde → 2 H+ + NADH + Glycerate in the cytosol. D-Glyceraldehyde:NAD+ oxidoreductase (EC 1.2.1.3, 1.1.1.70), encoded by BPNJPA_01710 or BPNJPA_01715 or BPNJPA_14555. KEGG R01752; MetaNetX MNXR100310.
- H2O + NADP + 4-Aminobutanal → 2 H+ + NADPH + GABA in the cytosol. 4-Aminobutyraldehyde:NAD+ oxidoreductase (EC 1.2.1.3, 1.1.1.70), encoded by BPNJPA_01710 or BPNJPA_01715 or BPNJPA_14555. KEGG R01986; MetaNetX MNXR94991.
- H+ + NADPH + 2-trans-Hexadecenal → NADP + Hexadecanal in the cytosol. hexadecanal:NADP+ delta2-oxidoreductase (EC 1.3.1.27), encoded by BPNJPA_08200 or BPNJPA_08420 or BPNJPA_09785 or BPNJPA_10065 or BPNJPA_11845. KEGG R02463; MetaNetX MNXR107525.
- H2O + NAD + 4-Aminobutanal → 2 H+ + NADH + GABA in the cytosol. 4-aminobutanal:NAD+ 1-oxidoreductase (EC 1.2.1.3, 1.1.1.70), encoded by BPNJPA_01710 or BPNJPA_01715 or BPNJPA_14555. KEGG R02549; MetaNetX MNXR95191.
- H2O + NAD + Indoleacetaldehyde ⇌ 2 H+ + NADH + Indoleacetate in the cytosol. Indole-3-acetaldehyde:NAD+ oxidoreductase (EC 1.2.1.3, 1.1.1.70), encoded by BPNJPA_01710 or BPNJPA_01715 or BPNJPA_14555. KEGG R02678; MetaNetX MNXR95744.
- H2O + NAD + 2-Propyn-1-al ⇌ 2 H+ + NADH + Propynoate in the cytosol. 2-Propyn-1-al:NAD+ oxidoreductase (EC 1.2.1.3, 1.1.1.70), encoded by BPNJPA_01710 or BPNJPA_01715 or BPNJPA_14555. KEGG R02940; MetaNetX MNXR107839.
- 2 H2O + NAD + Glucurone → 3 H+ + NADH + D-Glucarate in the cytosol. D-Glucuronolactone:NAD+ oxidoreductase (EC 1.2.1.3, 1.1.1.70), encoded by BPNJPA_01710 or BPNJPA_01715 or BPNJPA_14555. KEGG R02957; MetaNetX MNXR95753.
- H2O + NAD + 4-Trimethylammoniobutanal ⇌ 2 H+ + NADH + gamma-butyrobetaine in the cytosol. 4-Trimethylammoniobutanal:NAD+ 1-oxidoreductase (EC 1.2.1.3, 1.1.1.70), encoded by BPNJPA_01710 or BPNJPA_01715 or BPNJPA_14555. KEGG R03283; MetaNetX MNXR108074.
- H2O + NAD + Protocatechuatealdehyde ⇌ 2 H+ + NADH + Homoprotocatechuate in the cytosol. 3,4-Dihydroxyphenylacetaldehyde:NAD+ oxidoreductase (EC 1.2.1.3, 1.1.1.70), encoded by BPNJPA_01710 or BPNJPA_01715 or BPNJPA_14555. KEGG R03300; MetaNetX MNXR94831.
- H2O + NAD + 3-Oxo-2-methylpropanoate ⇌ 2 H+ + NADH + Methylmalonate in the cytosol. (S)-Methylmalonate semialdehyde:NAD+ oxidoreductase (EC 1.2.1.3, 1.1.1.70), encoded by BPNJPA_01710 or BPNJPA_01715 or BPNJPA_14555.
- H2O + NAD + Imidazole acetaldehyde ⇌ 2 H+ + NADH + 4-Imidazoleacetate in the cytosol. Imidazole acetaldehyde:NAD+ oxidoreductase (EC 1.2.1.3, 1.1.1.70), encoded by BPNJPA_01710 or BPNJPA_01715 or BPNJPA_14555. KEGG R04065; MetaNetX MNXR95745.
- H2O + NAD + 3alpha,7alpha-Dihydroxy-5beta-cholestan-26-al ⇌ 2 H+ + NADH + 3alpha,7alpha-Dihydroxy-5beta-cholestanate in the cytosol. 3alpha,7alpha-Dihydroxy-5beta-cholestan-26-al:NAD+ oxidoreductase (EC 1.2.1.3, 1.1.1.70), encoded by BPNJPA_01710 or BPNJPA_01715 or BPNJPA_14555. KEGG R04506; MetaNetX MNXR108934.
- H2O + NAD + 3,4-Dihydroxymandelaldehyde ⇌ 2 H+ + NADH + Dihydroxymandelic acid in the cytosol. 3,4-Dihydroxymandelaldehyde:NAD+ oxidoreductase (EC 1.2.1.3, 1.1.1.70), encoded by BPNJPA_01710 or BPNJPA_01715 or BPNJPA_14555. KEGG R04882; MetaNetX MNXR109188.
- H2O + NAD + 3-Methoxy-4-hydroxyphenylglycolaldehyde ⇌ 2 H+ + NADH + Vanillylmandelic acid in the cytosol. 3-Methoxy-4-hydroxyphenylglycolaldehyde:NAD+ oxidoreductase (EC 1.2.1.3, 1.1.1.70), encoded by BPNJPA_01710 or BPNJPA_01715 or BPNJPA_14555. KEGG R04891; MetaNetX MNXR109196.
- H2O + NAD + 5-Hydroxyindoleacetaldehyde ⇌ 2 H+ + NADH + 5-Hydroxyindoleacetate in the cytosol. 5-Hydroxyindoleacetaldehyde:NAD+ oxidoreductase (EC 1.2.1.3, 1.1.1.70), encoded by BPNJPA_01710 or BPNJPA_01715 or BPNJPA_14555. KEGG R04903; MetaNetX MNXR109205.
- H2O + NAD + N4-Acetylaminobutanal ⇌ 2 H+ + NADH + 4-Acetamidobutanoate in the cytosol. N4-Acetylaminobutanal:NAD+ oxidoreductase (EC 1.2.1.3, 1.1.1.70), encoded by BPNJPA_01710 or BPNJPA_01715 or BPNJPA_14555. KEGG R05050; MetaNetX MNXR101805.
- H2O + NAD + 2-Chloroethanal ⇌ 2 H+ + NADH + Chloroacetic acid in the cytosol. Chloroacetaldehyde:NAD+ oxidoreductase (EC 1.2.1.3, 1.1.1.70), encoded by BPNJPA_01710 or BPNJPA_01715 or BPNJPA_14555. KEGG R05286; MetaNetX MNXR109457.
- H2O + NAD + Perillaldehyde ⇌ 2 H+ + NADH + Perillic acid in the cytosol. Aldehyde:NAD+ oxidoreductase (EC 1.2.1.3, 1.1.1.70), encoded by BPNJPA_01710 or BPNJPA_01715 or BPNJPA_14555. KEGG R06366; MetaNetX MNXR110183.
- H2O + NAD + octanal ⇌ 2 H+ + NADH + octanoate in the cytosol. 1-octanal dehydrogenase (NAD+) (EC 1.2.1.3, 1.1.1.70), encoded by BPNJPA_01710 or BPNJPA_01715 or BPNJPA_14555. MetaNetX MNXR95760.
- H2O + NADP + Acetaldehyde → 2 H+ + NADPH + Acetate in the cytosol. aldehyde dehydrogenase, putative / antiquitin, putative (EC 1.2.1.3, 1.1.1.70), encoded by BPNJPA_01710 or BPNJPA_01715 or BPNJPA_14555.
- H2O + NAD + 3-Butyn-1-al ⇌ 2 H+ + NADH + 3-Butynoate in the cytosol. 3-Butyn-1-al:NAD+ oxidoreductase (EC 1.2.1.3, 1.1.1.70), encoded by BPNJPA_01710 or BPNJPA_01715 or BPNJPA_14555.
- H2O + NAD + 2-Oxopropanal → Pyruvate + 2 H+ + NADH in the cytosol. ALDEHYDE DEHYDROGENASE (EC 1.2.1.3, 1.1.1.70), encoded by BPNJPA_01710 or BPNJPA_01715 or BPNJPA_14555.